menaquinol-11 biosynthesis in an organism or community that the file does not name
Subsystem of output (mishakula-group/BioEMMA_article), a genome-scale metabolic model of an organism or community that the file does not name. It holds 5 reactions and 2 genes.

1. rxn04674, EC 2.1.1.163
   S-Adenosyl-L-methionine + Demethylphylloquinone -> H+ + S-Adenosyl-homocysteine + Vitamin K1  (cytosol)
   Genes: BJKHBEAE_03108

2. 1,4-dihydroxy-2-naphthoate octaprenyltransferase, EC 2.5.1.74
   1-4-Dihydroxy-2-naphthoate + Farnesylfarnesylgeraniol -> PPi + CO2 + 2-Demethylmenaquinol 8  (cytosol)
   Genes: BJKHBEAE_03226

3. S-adenosylmethione:2-demthylmenaquinole methyltransferase (menaquinone 8), EC 2.1.1.163
   S-Adenosyl-L-methionine + 2-Demethylmenaquinol 8 -> H+ + S-Adenosyl-homocysteine + Menaquinol 8  (cytosol)
   Genes: BJKHBEAE_03108

4. 1-4-dihydroxy-2-naphthoate-hexaprenyltransferase, EC 2.5.1.74
   1-4-Dihydroxy-2-naphthoate + all-trans-Hexaprenyl diphosphate -> PPi + CO2 + 2-[(2E,6E,10E,14E,18E)-3,7,11,15,19,23-hexamethyltetracosa-2,6,10,14,18,22-hexaen-1-yl]naphthalene-1,4-diol  (cytosol)
   Genes: BJKHBEAE_03226

5. RXN-9220, EC 2.1.1.163
   S-Adenosyl-L-methionine + 2-[(2E,6E,10E,14E,18E)-3,7,11,15,19,23-hexamethyltetracosa-2,6,10,14,18,22-hexaen-1-yl]naphthalene-1,4-diol -> H+ + S-Adenosyl-homocysteine + Menaquinol6  (cytosol)
   Genes: BJKHBEAE_03108

Genes: BJKHBEAE_03108, BJKHBEAE_03226